One subsystem of AGORA2 Escherichia coli FVEC1302, a genome-scale metabolic model of Escherichia coli FVEC1302, version 2.01: 13 reactions and 14 genes.

1. adenylsuccinate lyase, EC 4.3.2.2
   N6-(1,2-Dicarboxyethyl)-AMP <=> AMP + Fumarate  (cytosol)
   Genes: (ECFG_RS15555 or WP_000423742.1) or (WP_000423742.1 or ECFG_RS15555)
   Rhea 16856; KEGG R01083; MetaNetX MNXR95493

2. adenylosuccinate lyase, EC 4.3.2.2
   (S)-2-[5-Amino-1-(5-phospho-D-ribosyl)imidazole-4-carboxamido]succinate <=> 5-Amino-1-(5-Phospho-D-ribosyl)imidazole-4-carboxamide + Fumarate  (cytosol)
   Genes: (ECFG_RS15555 or WP_000423742.1) or (WP_000423742.1 or ECFG_RS15555)
   MetaNetX MNXR95494

3. Phosphoribosylaminoimidazolecarboxamide Formyltransferase, EC 2.1.2.3
   10-Formyltetrahydrofolate + 5-Amino-1-(5-Phospho-D-ribosyl)imidazole-4-carboxamide <=> 5-Formamido-1-(5-phospho-D-ribosyl)imidazole-4-carboxamide + 5,6,7,8-Tetrahydrofolate  (cytosol)
   Genes: 656379.3.5249_12.peg
   Rhea 22195; KEGG R04560; MetaNetX MNXR95639

4. IMP Cyclohydrolase, EC 2.1.2.3, 3.5.4.10
   Water + IMP <=> 5-Formamido-1-(5-phospho-D-ribosyl)imidazole-4-carboxamide  (cytosol)
   Genes: 656379.3.5249_12.peg
   Rhea 18448; KEGG R01127; MetaNetX MNXR100783

5. Glutamine Phosphoribosyldiphosphate Amidotransferase, EC 2.4.2.14
   L-glutamine + Water + 5-Phospho-alpha-D-ribose 1-diphosphate => L-glutamate + Diphosphate + 5-Phospho-beta-D-ribosylamine  (cytosol)
   Genes: 656379.3.2853.peg
   Rhea 14908; KEGG R01072; MetaNetX MNXR100287

6. phosphoribosylglycinamide synthetase, EC 6.3.4.13
   ATP + Glycine + 5-Phospho-beta-D-ribosylamine => ADP + N1-(5-Phospho-D-ribosyl)glycinamide + proton + hydrogenphosphate  (cytosol)
   Genes: 656379.3.5248.peg
   MetaNetX MNXR69784

7. phosphoribosylglycinamide formyltransferase, irreversible, EC 2.1.2.2
   10-Formyltetrahydrofolate + N1-(5-Phospho-D-ribosyl)glycinamide => N2-Formyl-N1-(5-phospho-D-ribosyl)glycinamide + proton + 5,6,7,8-Tetrahydrofolate  (cytosol)
   Genes: 656379.3.2333_4.peg or 656379.3.3075_3.peg
   MetaNetX MNXR2551

8. Phosphoribosylformylglycinamidine Synthase, EC 6.3.5.3
   ATP + N2-Formyl-N1-(5-phospho-D-ribosyl)glycinamide + L-glutamine + Water => ADP + 2-(Formamido)-N1-(5-phospho-D-ribosyl)acetamidine + L-glutamate + proton + hydrogenphosphate  (cytosol)
   Genes: 656379.3.3192_5_6.peg or 656379.3.3192_5_6.peg
   MetaNetX MNXR103165

9. phosphoribosylaminoimidazole synthase, EC 6.3.3.1
   ATP + 2-(Formamido)-N1-(5-phospho-D-ribosyl)acetamidine => ADP + 5-amino-1-(5-phospho-D-ribosyl)imidazole + 2 proton + hydrogenphosphate  (cytosol)
   Genes: 656379.3.3074_8.peg
   MetaNetX MNXR103157

10. Phosphoribosylaminoimidazole carboxylase, EC 4.1.1.21
   5-amino-1-(5-phospho-D-ribosyl)imidazole + ATP + Bicarbonate => 5-amino-1-(5-phospho-D-ribosyl)imidazole-4-carboxylate + ADP + proton + hydrogenphosphate  (cytosol)
   Genes: 656379.3.1016_9.peg
   MetaNetX MNXR79878

11. phosphoribosylaminoimidazolesuccinocarboxamide synthase, EC 6.3.2.6
   5-amino-1-(5-phospho-D-ribosyl)imidazole-4-carboxylate + L-aspartate + ATP => (S)-2-[5-Amino-1-(5-phospho-D-ribosyl)imidazole-4-carboxamido]succinate + ADP + proton + hydrogenphosphate  (cytosol)
   Genes: 656379.3.3050_10.peg
   MetaNetX MNXR103158

12. GAR transformylase-T, EC 2.1.2.-
   ATP + Formate + N1-(5-Phospho-D-ribosyl)glycinamide => ADP + N2-Formyl-N1-(5-phospho-D-ribosyl)glycinamide + proton + hydrogenphosphate  (cytosol)
   Genes: WP_000173461.1 or ECFG_RS12005
   MetaNetX MNXR2552

13. Insosine Kinase, EC 2.7.1.73
   ATP + Inosine => ADP + proton + IMP  (cytosol)
   Genes: ECFG_RS19360
   Rhea 21143; KEGG R01131; MetaNetX MNXR100845

Genes: ECFG_RS15555, WP_000423742.1, 656379.3.5249_12.peg, 656379.3.1016_9.peg, 656379.3.2333_4.peg, 656379.3.3075_3.peg, WP_000173461.1, ECFG_RS12005, 656379.3.2853.peg, ECFG_RS19360, 656379.3.5248.peg, 656379.3.3074_8.peg, 656379.3.3050_10.peg, 656379.3.3192_5_6.peg

Subsystem: Purine synthesis